Leptolyngbya_sp.O-77 (paromita98/RECONSTRUCTION-OF-GENOME-SCALE-METABOLIC-MODEL): mevalonate pathway III (archaea)
Organism: an organism or community that the file does not name
3 reactions and 2 genes.

reaction | equation | compartment | EC | gene rule | PMID
rxn00830_c0: Isopentenyl-diphosphate delta3-delta2-isomerase | Isopentenyldiphosphate <=> DMAPP | cytosol | 5.3.3.2 | NZ_AP017367_1_1048203_1049228 | -
rxn01501_c0: (R)-Mevalonate:NADP+ oxidoreductase (CoA acylating) | 2 H+ + 2 NADPH + HMG-CoA => 2 NADP + CoA + Mevalonic acid | cytosol | 1.1.1.34 | NZ_AP017367_1_4398980_4399909 | -
rxn13773_c0: Isopentenyl phosphate isomerase | Isopentenyl phosphate <=> DMAP | cytosol | 5.3.3.2 | NZ_AP017367_1_1048203_1049228 | -